superpathway of carotenoid biosynthesis in plants in an organism or community that the file does not name
Subsystem of Soybean_GSMM (LucianaMartins26/DielModels), a genome-scale metabolic model of an organism or community that the file does not name. It holds 20 reactions and 55 genes.
The model file names no subsystems; reactions are grouped by the subsystem or pathway that their identifiers have in BiGG, VMH, KEGG or MetaCyc, so a group may be only a fragment of its pathway.

1. phytoene synthase (2.5.1.32-RXN_c)
   2 geranylgeranyl diphosphate => prephytoene diphosphate + diphosphate  (cytosol)
   Genes: GN7V-40607 or GN7V-41075 or GN7V-47026 or GN7V-54165 or GN7V-55899 or GN7V-58128 or GN7V-58339 or GN7V-59804 or GN7V-63707

2. phytoene synthase (RXNARA-8002_c)
   prephytoene diphosphate => 15-cis-phytoene + diphosphate  (cytosol)
   Genes: GN7V-40607 or GN7V-41075 or GN7V-47026 or GN7V-54165 or GN7V-55899 or GN7V-58128 or GN7V-58339 or GN7V-59804 or GN7V-63707

3. 15-cis-phytoene desaturase (RXN-12243_c)
   15-cis-phytoene + a plastoquinone => 15,9'-di-cis-phytofluene + a plastoquinol  (cytosol)
   Genes: GN7V-55232 or GN7V-59278 or GN7V-65563

4. 15-cis-phytoene desaturase (RXN-12244_c)
   15,9'-di-cis-phytofluene + a plastoquinone => 9,15,9'-tri-cis-ζ-carotene + a plastoquinol  (cytosol)
   Genes: GN7V-55232 or GN7V-59278 or GN7V-65563

5. 15-cis-zeta-carotene isomerase (RXN-11354_c)
   9,15,9'-tri-cis-ζ-carotene => 9,9'-di-cis-ζ-carotene  (cytosol)
   Genes: GN7V-48981 or GN7V-53509

6. rxn07343 (RXN-8042_c)
   prolycopene <=> all-trans-lycopene  (cytosol)
   Genes: GN7V-54405 or GN7V-49074 or GN7V-58606 or GN7V-61018

7. lycopene ε-cyclase (RXN1F-147_c)
   all-trans-lycopene => δ-carotene  (cytosol)
   Genes: GN7V-51793 or GN7V-63378

8. rxn04771 (RXN1F-148_c)
   δ-carotene <=> α-carotene  (cytosol)

9. RXN-5961 (RXN-5961_c)
   α-carotene + NADPH + oxygen + H+ => zeinoxanthin + NADP+ + H2O  (cytosol)
   Genes: GN7V-51013 or GN7V-41506 or GN7V-64016 or GN7V-57704

10. zeinoxanthin ε-monooxygenase (RXN-5962_c)
   zeinoxanthin + NADPH + oxygen + H+ => lutein + NADP+ + H2O  (cytosol)
   Genes: GN7V-45227 or GN7V-45398

11. lycopene β-cyclase (RXN1F-150_c)
   all-trans-lycopene => γ-carotene  (cytosol)
   Genes: GN7V-44504 or GN7V-51219

12. lycopene β-cyclase (RXN1F-151_c)
   γ-carotene => all-trans-β-carotene  (cytosol)

13. β-carotene 3-hydroxylase (RXN-8025_c)
   all-trans-β-carotene + NADH + oxygen + H+ => β-cryptoxanthin + NAD + H2O  (cytosol)
   Genes: GN7V-64587 or GN7V-42433 or GN7V-51829 or GN7V-52245 or GN7V-57934

14. β-cryptoxanthin 3'-hydroxylase (RXN-8026_c)
   β-cryptoxanthin + NADH + oxygen + H+ => zeaxanthin + NAD + H2O  (cytosol)
   Genes: GN7V-64587 or GN7V-42433 or GN7V-51829 or GN7V-52245 or GN7V-57934

15. NSY (RXN1F-155_c)
   violaxanthin <=> trans-neoxanthin  (cytosol)
   Genes: GN7V-64813 or GN7V-65597 or GN7V-67070 or GN7V-43834 or GN7V-49409

16. neoxanthin isomerase (RXN-8074_c)
   trans-neoxanthin => 9'-cis-neoxanthin  (cytosol)

17. zeaxanthin,NADH:oxygen oxidoreductase (RXN-7978_p)
   zeaxanthin + NADPH + oxygen + H+ => antheraxanthin + NADP + H2O  (compartment p)
   Genes: GN7V-65084 or GN7V-65254 or GN7V-40637 or GN7V-42136 or GN7V-52084 or GN7V-52462 or GN7V-52835 or GN7V-55112 or GN7V-55376 or GN7V-55781 or GN7V-59812 or GN7V-62904 or GN7V-64166

18. zeaxanthin,NADH:oxygen oxidoreductase (RXN-7979_p)
   antheraxanthin + NADPH + oxygen + H+ => violaxanthin + NADP + H2O  (compartment p)
   Genes: GN7V-65084 or GN7V-65254 or GN7V-40637 or GN7V-42136 or GN7V-52084 or GN7V-52462 or GN7V-52835 or GN7V-55112 or GN7V-55376 or GN7V-55781 or GN7V-59812 or GN7V-62904 or GN7V-64166

19. violaxanthin de-epoxidase (RXN-7984_p)
   L-ascorbate + violaxanthin + H+ => antheraxanthin + L-dehydro-ascorbate + H2O  (compartment p)
   Genes: GN7V-65985 or GN7V-66458 or GN7V-49579 or GN7V-62943

20. violaxanthin de-epoxidase (RXN-7985_p)
   L-ascorbate + antheraxanthin + H+ => zeaxanthin + L-dehydro-ascorbate + H2O  (compartment p)
   Genes: GN7V-65985 or GN7V-66458 or GN7V-49579 or GN7V-62943